One subsystem of iPfu, Genome-scale metabolic model of Pyrococcus furiosus Strain DSM 3638 (zhanglab/GEM-iPfu), a genome-scale metabolic model of an organism or community that the file does not name: 8 reactions and 6 genes.

reaction | equation | compartment | EC | gene rule | PMID
AMP phosphorylase (AMPpase) | Phosphate + AMP => Adenine + D-Ribose 1,5-bisphosphate (R15P) | cytosol | 2.4.2.57 | PF1607 | 23065974
Adenosine phosphorylase (APP) | Phosphate + Adenosine <=> Adenine + alpha-D-Ribose 1-phosphate (R1P) | cytosol | - | PF0016 | 25822915
ADP-dependent ribose-1-phosphate 5-kinase (R1P kinase) | ADP + alpha-D-Ribose 1-phosphate (R1P) => AMP + D-Ribose 1,5-bisphosphate (R15P) | cytosol | 2.7.1.212 | PF1886 | 25822915
Ribose 1,5-bisphosphate isomerase (R15P isomerase) | D-Ribose 1,5-bisphosphate (R15P) => D-Ribulose 1,5-bisphosphate (RuBP) | cytosol | 5.3.1.29 | PF0122 | 17303759
Ribulose 1,5-bisphosphate carboxylase (RubisCO), type III | H2O + CO2 + D-Ribulose 1,5-bisphosphate (RuBP) <=> 2 3-Phospho-D-glycerate (3PG) | cytosol | 4.1.1.39 | PF1156 | 17303759
Guanosine phosphorylase (GPP) | Phosphate + Guanosine <=> Guanine + alpha-D-Ribose 1-phosphate (R1P) | cytosol | - | PF0853 | 25822915
CMP phosphorylase (CMPpase) | Phosphate + CMP => Cytosine + D-Ribose 1,5-bisphosphate (R15P) | cytosol | 2.4.2.57 | PF1607 | 23065974
UMP phosphorylase (UMPpase) | Phosphate + UMP => Uracil + D-Ribose 1,5-bisphosphate (R15P) | cytosol | 2.4.2.57 | PF1607 | 23065974

Genes: PF1156, PF0122, PF1607, PF1886, PF0016, PF0853

Subsystem: "Central carbon metabolism, Pentose bisphosphate pathway"